# Cardiolipin Biosynthesis CL(22:5(4Z,7Z,10Z,13Z,16Z)/16:0/18:4(6Z,9Z,12Z,15Z)/18:0) (SMP0313409)

Organism: Mus musculus
Category: Metabolite Pathway / Metabolic

## Description
Cardiolipin (CL) is an important component of the inner mitochondrial membrane where it constitutes about 20% of the total lipid composition. It is essential for the optimal function of numerous enzymes that are involved in mitochondrial energy metabolism (Wikipedia). Cardiolipin biosynthesis occurs mainly in the mitochondria, but there also exists an alternative synthesis route for CDP-diacylglycerol that takes place in the endoplasmic reticulum. This second route may supplement this pathway. All membrane-localized enzymes are coloured dark green in the image. First, dihydroxyacetone phosphate (or glycerone phosphate) from glycolysis is used by the cytosolic enzyme glycerol-3-phosphate dehydrogenase [NAD(+)] to synthesize sn-glycerol 3-phosphate. Second, the mitochondrial outer membrane enzyme glycerol-3-phosphate acyltransferase esterifies an acyl-group to the sn-1 position of sn-glycerol 3-phosphate to form 1-acyl-sn-glycerol 3-phosphate (lysophosphatidic acid or LPA). Third, the enzyme 1-acyl-sn-glycerol-3-phosphate acyltransferase converts LPA into phosphatidic acid (PA or 1,2-diacyl-sn-glycerol 3-phosphate) by esterifying an acyl-group to the sn-2 position of the glycerol backbone. PA is then transferred to the inner mitochondrial membrane to continue cardiolipin synthesis. Fourth, magnesium-dependent phosphatidate cytidylyltransferase catalyzes the conversion of PA into CDP-diacylglycerol. Fifth, CDP-diacylglycerol--glycerol-3-phosphate 3-phosphatidyltransferase synthesizes phosphatidylglycerophosphate (PGP). Sixth, phosphatidylglycerophosphatase and protein-tyrosine phosphatase dephosphorylates PGP to form phosphatidylglycerol (PG). Last, cardiolipin synthase catalyzes the synthesis of cardiolipin by transferring a phosphatidyl group from a second CDP-diacylglycerol to PG. It requires a divalent metal cation cofactor.

## Reactions among these elements
1. Cytidine triphosphate + PA(22:5(4Z,7Z,10Z,13Z,16Z)/16:0) => Pyrophosphate + CDP-DG(22:5(4Z,7Z,10Z,13Z,16Z)/16:0); catalyst: Phosphatidate cytidylyltransferase 2 (Cds2)
2. Dihydroxyacetone phosphate + NADH => Glycerol 3-phosphate + NAD; catalyst: Glycerol-3-phosphate dehydrogenase [NAD(+)], cytoplasmic (Gpd1)
3. CDP-DG(22:5(4Z,7Z,10Z,13Z,16Z)/16:0) + Glycerol 3-phosphate => PGP(22:5(4Z,7Z,10Z,13Z,16Z)/16:0) + Cytidine monophosphate; catalyst: CDP-diacylglycerol--glycerol-3-phosphate 3-phosphatidyltransferase, mitochondrial (Pgs1)
4. Osbondoyl-CoA + Glycerol 3-phosphate => Coenzyme A + LysoPA(22:5(4Z,7Z,10Z,13Z,16Z)/0:0); catalyst: Glycerol-3-phosphate acyltransferase (Gpam)

## Proteins
Glycerol-3-phosphate dehydrogenase [NAD(+)], cytoplasmic (Gpd1, P13707); Glycerol-3-phosphate dehydrogenase [NAD(+)], cytoplasmic (Gpd1, Q5DTS5); 1-Acyl-sn-glycerol-3-phosphate acyltransferase epsilon (Agpat5, Q9D1E8); 1-acyl-sn-glycerol-3-phosphate acyltransferase epsilon (Agpat5, Q8CGN6); Phosphatidate cytidylyltransferase 2 (Cds2, Q99L43); Phosphatidate cytidylyltransferase 2 (Cds2, Q6NSU1); CDP-diacylglycerol--glycerol-3-phosphate 3-phosphatidyltransferase, mitochondrial (Pgs1, Q8BHF7); CDP-diacylglycerol--glycerol-3-phosphate 3-phosphatidyltransferase, mitochondrial (Pgs1, Q8R4R7); Phosphatidylglycerophosphatase and protein-tyrosine phosphatase 1 (Ptpmt1, Q66GT5); Phosphatidylglycerophosphatase and protein-tyrosine phosphatase 1 (Ptpmt1, Q9D622); Glycerol-3-phosphate acyltransferase; Cardiolipin synthase

## Genes in the diagram
Gpam, Crls1

## Metabolites
CDP-DG(22:5(4Z,7Z,10Z,13Z,16Z)/16:0); Coenzyme A; Cytidine monophosphate; Cytidine triphosphate; Dihydroxyacetone phosphate; Glycerol 3-phosphate; Hydrogen Ion; LysoPA(22:5(4Z,7Z,10Z,13Z,16Z)/0:0); NAD; NADH; Osbondoyl-CoA; PA(22:5(4Z,7Z,10Z,13Z,16Z)/16:0); PG(16:0/16:0); PGP(22:5(4Z,7Z,10Z,13Z,16Z)/16:0); Phosphate; Pyrophosphate; Water

## References
PMID 3027100, PMID 3755721, PMID 3015943, PMID 1721057, PMID 16682971, PMID 16141072